Glycerolipid metabolism in Collinsella intestinalis (metagenomic species pangenome msp_0946)
Subsystem of Gut microbiome atlas model msp_0946, a genome-scale metabolic model of Collinsella intestinalis (metagenomic species pangenome msp_0946). It holds 13 reactions.
The model file names no subsystems; reactions are grouped by the subsystem or pathway that their identifiers have in BiGG, VMH, KEGG or MetaCyc, so a group may be only a fragment of its pathway.

1. Glycerol:NAD+ oxidoreductase (rxn00762), EC 1.1.1.6
   NADH + H+ + Glycerone => NAD + Glycerol  (cytosol)

2. ATP:glycerol 3-phosphotransferase (rxn00615), EC 2.7.1.30
   ATP + Glycerol => ADP + Glycerol-3-phosphate  (cytosol)

3. acyl-CoA:sn-glycerol-3-phosphate 1-O-acyltransferase (rxn05901), EC 2.3.1.15
   Glycerol-3-phosphate + Acyl-CoA => CoA + 1-Acyl-sn-glycerol 3-phosphate  (cytosol)

4. 1-acylglycerol-3-phosphate O-acyltransferase (rxn06140), EC 2.3.1.51
   1-Acyl-sn-glycerol 3-phosphate + Acyl-CoA => CoA + 1,2-diacyl-sn-glycerol 3-phosphate  (cytosol)

5. Glycerol:NAD+ oxidoreductase (rxn00763), EC 1.1.1.1, 1.1.1.2, 1.1.1.21, 1.1.1.72
   NADH + H+ + D-Glyceraldehyde => NAD + Glycerol  (cytosol)

6. Glycerol:NADP+ oxidoreductase (rxn00765), EC 1.1.1.1, 1.1.1.2, 1.1.1.21, 1.1.1.72
   NADPH + H+ + D-Glyceraldehyde => NADP + Glycerol  (cytosol)

7. D-Glyceraldehyde:NAD+ oxidoreductase (rxn01286), EC 1.2.1.3
   H2O + NAD + D-Glyceraldehyde => NADH + 2 H+ + Glycerate  (cytosol)

8. Glycerol-ester acylhydrolase (rxn00983), EC 3.1.1.23, 3.1.1.79
   H2O + Glyceride => Carboxylic acid + H+ + Glycerol  (cytosol)

9. ATP:1,2-diacylglycerol 3-phosphotransferase (rxn06139), EC 2.7.1.107
   ATP + 1,2-Diacyl-sn-glycerol => ADP + 1,2-diacyl-sn-glycerol 3-phosphate  (cytosol)

10. 1,2-Diacyl-sn-glycerol acylhydrolase (rxn06217), EC 3.1.1.3, 3.1.1.79
   H2O + 1,2-Diacyl-sn-glycerol => Carboxylic acid + H+ + Glyceride  (cytosol)

11. UDPglucose:1,2-diacylglycerol 3-D-glucosyltransferase (rxn06219), EC 2.4.1.157
   UDP-glucose + 1,2-Diacyl-sn-glycerol <=> UDP + Glcbeta1->3acyl2Gro  (cytosol)

12. Diglucosyl diacylglycerol synthase (rxn06671), EC 2.4.1.-
   UDP-glucose + Glcbeta1->3acyl2Gro <=> UDP + Diglucosyl-diacylglycerol  (cytosol)

13. Phosphatidylglycerol:membrane-derived-oligosaccharide-D-glucose (rxn06850), EC 2.7.8.20
   Phosphatidylglycerol + Diglucosyl-diacylglycerol <=> 1,2-Diacyl-sn-glycerol + Glycerophosphoglycoglycerolipid  (cytosol)